A KEGG organism pathway
Organism: Strix uralensis (Ural owl) (Eukaryotes > Animals > Birds > Strigiformes)
The steps and any description are KEGG's general ones. This genome's genes are matched to them by orthology.
Only part of this genome's gene assignments is listed here.

[Reaction sequence 1]
1) Glycerone phosphate <=> D-Glyceraldehyde 3-phosphate. D-Glyceraldehyde 3-phosphate <=> Glycerone phosphate (R01015, EC 5.3.1.1). Catalysed by triosephosphate isomerase (TIM): TPI1 (141937436).
2) D-Glyceraldehyde 3-phosphate <=> 3-Phospho-D-glyceroyl phosphate. D-Glyceraldehyde 3-phosphate + Orthophosphate + NAD+ <=> 3-Phospho-D-glyceroyl phosphate + NADH + H+ (R01061, EC 1.2.1.12). Catalysed by glyceraldehyde 3-phosphate dehydrogenase (phosphorylating): GAPDH (141936902).
3) 3-Phospho-D-glyceroyl phosphate <=> 3-Phospho-D-glycerate. ATP + 3-Phospho-D-glycerate <=> ADP + 3-Phospho-D-glyceroyl phosphate (R01512, EC 2.7.2.3). Catalysed by phosphoglycerate kinase: PGK1 (141949272).
4) 3-Phospho-D-glycerate <=> 2-Phospho-D-glycerate. 2-Phospho-D-glycerate <=> 3-Phospho-D-glycerate (R01518, EC 5.4.2.11). Catalysed by 2,3-bisphosphoglycerate-dependent phosphoglycerate mutase: PGAM1 (141946020).
5) 2-Phospho-D-glycerate <=> Phosphoenolpyruvate. 2-Phospho-D-glycerate <=> Phosphoenolpyruvate + H2O (R00658, EC 4.2.1.11). Catalysed by enolase 4: ENO4 (141946110).
6) Phosphoenolpyruvate => Pyruvate. ATP + Pyruvate <=> ADP + Phosphoenolpyruvate (R00200, EC 2.7.1.40). Catalysed by pyruvate kinase: PKM (141948037).

[Reaction sequence 2]
1) Oxaloacetate + Acetyl-CoA => Citrate. Citrate + CoA <=> Acetyl-CoA + H2O + Oxaloacetate (R00351, EC 2.3.3.1). Catalysed by citrate synthase: CS (141936767).
2) Citrate => Isocitrate. Citrate <=> cis-Aconitate + H2O (R01325, EC 4.2.1.3). Catalysed by aconitate hydratase: ACO1 (141937475), ACO2 (141944457). Then: Isocitrate <=> cis-Aconitate + H2O (R01900, EC 4.2.1.3). Catalysed by aconitate hydratase: ACO1, ACO2. Alternatively: Citrate <=> Isocitrate (R01324, EC 4.2.1.3). Catalysed by aconitate hydratase: ACO1, ACO2.
3) Isocitrate => 2-Oxoglutarate. Isocitrate + NADP+ <=> Oxalosuccinate + NADPH + H+ (R01899, EC 1.1.1.42). Catalysed by isocitrate dehydrogenase: IDH1 (141945223), IDH2 (141948352). Then: Oxalosuccinate <=> 2-Oxoglutarate + CO2 (R00268, EC 1.1.1.42). Catalysed by isocitrate dehydrogenase: IDH1, IDH2. Alternatively: Isocitrate + NADP+ <=> 2-Oxoglutarate + CO2 + NADPH + H+ (R00267, EC 1.1.1.42). Catalysed by isocitrate dehydrogenase: IDH1, IDH2. Alternatively: Isocitrate + NAD+ <=> 2-Oxoglutarate + CO2 + NADH + H+ (R00709, EC 1.1.1.41). Catalysed by isocitrate dehydrogenase (NAD+): IDH3B (141942348), IDH3A (141948305).

[Reaction sequence 3 (genes listed for only part of it)]
1) D-Fructose 6-phosphate + D-Glyceraldehyde 3-phosphate <=> D-Erythrose 4-phosphate + D-Xylulose 5-phosphate (R01067, EC 2.2.1.1). Catalysed by transketolase: TKT (141947817).
2) D-Erythrose 4-phosphate + D-Fructose 6-phosphate <=> Sedoheptulose 7-phosphate + D-Glyceraldehyde 3-phosphate. Sedoheptulose 7-phosphate + D-Glyceraldehyde 3-phosphate <=> D-Erythrose 4-phosphate + D-Fructose 6-phosphate (R08575, EC 2.2.1.2). Catalysed by transaldolase: TALDO1 (141950483).
3) Sedoheptulose 7-phosphate + D-Glyceraldehyde 3-phosphate <=> D-Ribose 5-phosphate + D-Xylulose 5-phosphate (R01641, EC 2.2.1.1). Catalysed by transketolase: TKT.
4) D-Xylulose 5-phosphate <=> D-Ribulose 5-phosphate. Reaction R01529.
5) D-Ribulose 5-phosphate <=> D-Ribose 5-phosphate. D-Ribose 5-phosphate <=> D-Ribulose 5-phosphate (R01056, EC 5.3.1.6). Catalysed by ribose 5-phosphate isomerase A: RPIA (141942396).

[Reaction sequence 4]
1) 3-Phospho-D-glycerate <=> 3-Phosphonooxypyruvate. 3-Phospho-D-glycerate + NAD+ <=> 3-Phosphonooxypyruvate + NADH + H+ (R01513, EC 1.1.1.95). Catalysed by D-3-phosphoglycerate dehydrogenase / 2-oxoglutarate reductase: PHGDH (141946665).
2) 3-Phosphonooxypyruvate <=> O-Phospho-L-serine. O-Phospho-L-serine + 2-Oxoglutarate <=> 3-Phosphonooxypyruvate + L-Glutamate (R04173, EC 2.6.1.52). Catalysed by phosphoserine aminotransferase: PSAT1 (141937841).
3) O-Phospho-L-serine => L-Serine. O-Phospho-L-serine + H2O <=> L-Serine + Orthophosphate (R00582, EC 3.1.3.3). Catalysed by phosphoserine phosphatase: PSPH (141952713).

[Reaction sequence 5 (genes listed for only part of it)]
1) Ammonia => Carbamoyl phosphate. 2 ATP + Ammonia + CO2 + H2O <=> 2 ADP + Orthophosphate + Carbamoyl phosphate (R00149, EC 6.3.4.16). Catalysed by carbamoyl-phosphate synthase (ammonia): CPS1 (141944933).
2) Carbamoyl phosphate + L-Ornithine => L-Citrulline. Carbamoyl phosphate + L-Ornithine <=> Orthophosphate + L-Citrulline (R01398, EC 2.1.3.3). Catalysed by ornithine carbamoyltransferase: OTC (141940143).
3) L-Citrulline + L-Aspartate => N-(L-Arginino)succinate. ATP + L-Citrulline + L-Aspartate <=> AMP + Diphosphate + N-(L-Arginino)succinate (R01954, EC 6.3.4.5). Catalysed by argininosuccinate synthase: ASS1 (141953109).
4) N-(L-Arginino)succinate => L-Arginine + Fumarate. Reaction R01086.
5) L-Arginine => L-Ornithine + Urea. L-Arginine + H2O <=> L-Ornithine + Urea (R00551, EC 3.5.3.1). Catalysed by arginase: ARG2 (141943218).

[Further reactions]
3-Methyl-2-oxobutanoic acid <=> L-Valine. L-Valine + 2-Oxoglutarate <=> 3-Methyl-2-oxobutanoic acid + L-Glutamate (R01214, EC 2.6.1.42). Catalysed by branched-chain amino acid aminotransferase: BCAT1 (141944603).
(S)-3-Methyl-2-oxopentanoic acid <=> L-Isoleucine. L-Isoleucine + 2-Oxoglutarate <=> (S)-3-Methyl-2-oxopentanoic acid + L-Glutamate (R02199, EC 2.6.1.42). Catalysed by branched-chain amino acid aminotransferase: BCAT1.
L-Homocysteine => L-Methionine. 5-Methyltetrahydrofolate + L-Homocysteine <=> Tetrahydrofolate + L-Methionine (R00946, EC 2.1.1.13). Catalysed by 5-methyltetrahydrofolate--homocysteine methyltransferase: MTR (141941090).
L-Threonine => 2-Oxobutanoate. L-Threonine <=> 2-Oxobutanoate + Ammonia (R00996, EC 4.3.1.19). Catalysed by threonine dehydratase: 141945837; L-serine/L-threonine ammonia-lyase: SDSL (141951356).
L-Methionine => S-Adenosyl-L-methionine. Orthophosphate + Diphosphate + S-Adenosyl-L-methionine <=> ATP + L-Methionine + H2O (R00177, EC 2.5.1.6). Catalysed by S-adenosylmethionine synthetase: MAT2A (141935624), MAT1A (141945826), MAT2B (141949555).
N-Acetylornithine => L-Ornithine. N-Acetylornithine + H2O <=> Acetate + L-Ornithine (R00669, EC 3.5.1.14). Catalysed by aminoacylase: ACY1 (141947847).
D-Fructose 6-phosphate <=> D-Fructose 1,6-bisphosphate. ATP + D-Fructose 6-phosphate <=> ADP + D-Fructose 1,6-bisphosphate (R00756, EC 2.7.1.11). Catalysed by 6-phosphofructokinase 1: PFKM (141936684), PFKP (141943202), PFKL (141947154).
D-Fructose 1,6-bisphosphate <=> D-Glyceraldehyde 3-phosphate. D-Fructose 1,6-bisphosphate <=> Glycerone phosphate + D-Glyceraldehyde 3-phosphate (R01068, EC 4.1.2.13). Catalysed by fructose-bisphosphate aldolase, class I: ALDOB (141937458), ALDOA (141938577), ALDOC (141952595).
(S)-1-Pyrroline-5-carboxylate => L-Proline. L-Proline + NADP+ <=> (S)-1-Pyrroline-5-carboxylate + NADPH + H+ (R01251, EC 1.5.1.2). Catalysed by pyrroline-5-carboxylate reductase: PYCR1 (141952354).
Phenylpyruvate => L-Phenylalanine. L-Phenylalanine + 2-Oxoglutarate <=> Phenylpyruvate + L-Glutamate (R00694, EC 2.6.1.1). Catalysed by aspartate aminotransferase, cytoplasmic: GOT1 (141946000); aspartate aminotransferase, mitochondrial: GOT2 (141948637).
3-(4-Hydroxyphenyl)pyruvate => L-Tyrosine. L-Tyrosine + 2-Oxoglutarate <=> 3-(4-Hydroxyphenyl)pyruvate + L-Glutamate (R00734, EC 2.6.1.1). Catalysed by aspartate aminotransferase, cytoplasmic: GOT1; aspartate aminotransferase, mitochondrial: GOT2.
L-Serine + L-Homocysteine => L-Cystathionine. L-Serine + L-Homocysteine <=> L-Cystathionine + H2O (R01290, EC 4.2.1.22). Catalysed by cystathionine beta-synthase: 141939188.
D-Ribose 5-phosphate => 5-Phospho-alpha-D-ribose 1-diphosphate. ATP + D-Ribose 5-phosphate <=> AMP + 5-Phospho-alpha-D-ribose 1-diphosphate (R01049, EC 2.7.6.1). Catalysed by ribose-phosphate pyrophosphokinase: PRPS2 (141939318), PRPS1 (141949411).
L-Aspartate <=> Oxaloacetate. L-Aspartate + 2-Oxoglutarate <=> Oxaloacetate + L-Glutamate (R00355, EC 2.6.1.1). Catalysed by aspartate aminotransferase, cytoplasmic: GOT1; aspartate aminotransferase, mitochondrial: GOT2.
L-Aspartate => L-Asparagine. ATP + L-Aspartate + L-Glutamine + H2O <=> AMP + Diphosphate + L-Asparagine + L-Glutamate (R00578, EC 6.3.5.4). Catalysed by asparagine synthase (glutamine-hydrolysing): ASNS (141941351).
L-Glutamate => L-Glutamine. ATP + L-Glutamate + Ammonia <=> ADP + Orthophosphate + L-Glutamine (R00253, EC 6.3.1.2). Catalysed by glutamine synthetase: GLUL (141946707), 141953106.
Glycine <=> L-Serine. 5,10-Methylenetetrahydrofolate + Glycine + H2O <=> Tetrahydrofolate + L-Serine (R00945, EC 2.1.2.1). Catalysed by glycine hydroxymethyltransferase: SHMT2 (141936629), SHMT1 (141950942).
L-Serine => Pyruvate. L-Serine <=> Pyruvate + Ammonia (R00220, EC 4.3.1.17, 4.3.1.19). Catalysed by threonine dehydratase: 141945837; L-serine/L-threonine ammonia-lyase: SDSL.
2-Oxoglutarate <=> L-Glutamate. L-Alanine + 2-Oxoglutarate <=> Pyruvate + L-Glutamate (R00258, EC 2.6.1.2). Catalysed by alanine transaminase: GPT2 (141948788).
(S)-1-Pyrroline-5-carboxylate => L-Proline. L-Proline + NAD+ <=> (S)-1-Pyrroline-5-carboxylate + NADH + H+ (R01248, EC 1.5.1.2). Catalysed by pyrroline-5-carboxylate reductase: PYCR1.
L-Phenylalanine => L-Tyrosine. Tetrahydrobiopterin + L-Phenylalanine + Oxygen <=> Dihydrobiopterin + L-Tyrosine + H2O (R01795, EC 1.14.16.1). Catalysed by phenylalanine-4-hydroxylase: PAH (141944747).
L-Leucine <=> 4-Methyl-2-oxopentanoate. L-Leucine + 2-Oxoglutarate <=> 4-Methyl-2-oxopentanoate + L-Glutamate (R01090, EC 2.6.1.42). Catalysed by branched-chain amino acid aminotransferase: BCAT1.

This pathway is Biosynthesis of amino acids - Strix uralensis (Ural owl).
KEGG pathway sura01230
Class: Pathway map

[Modules complete in this genome]
Serine biosynthesis, glycerate-3P => serine (M00020)
Citrate cycle, first carbon oxidation, oxaloacetate => 2-oxoglutarate (M00010)
Glycolysis, core module involving three-carbon compounds (M00002)
PRPP biosynthesis, ribose-5P => PRPP (M00005)
Pentose phosphate pathway, non-oxidative phase, fructose-6P => ribose-5P (M00007)
